Organism: Escherichia coli
Category: Metabolic

Summary:
Phospholipids are membrane components in E. coli. The major phospholipids of E. coli are phosphatidylethanolamine, phosphatidylglycerol, and cardiolipin. All phospholipids contain sn-glycerol-3-phosphate esterified with fatty acids at the sn-1 and sn-2 positions. The reaction starts from a glycerone phosphate (dihydroxyacetone phosphate) produced in glycolysis. The glycerone phosphate is transformed into an sn-glycerol 3-phosphate (glycerol 3 phosphate) by NADPH-driven glycerol-3-phosphate dehydrogenase. sn-Glycerol 3-phosphate is transformed to a 1-acyl-sn-glycerol 3-phosphate (lysophosphatidic acid). This can be achieved by an sn-glycerol-3-phosphate acyltransferase that interacts either with a long-chain acyl-CoA or with an acyl-[acp]. The 1-acyl-sn-glycerol 3-phosphate is transformed into a 1,2-diacyl-sn-glycerol 3-phosphate (phosphatidic acid) through a 1-acylglycerol-3-phosphate O-acyltransferase. This compound is then converted into a CPD-diacylglycerol through a CTP phosphatidate cytididyltransferase. CPD-diacylglycerol can be transformed either into an L-1-phosphatidylserine or an L-1-phosphatidylglycerol-phosphate through a phosphatidylserine synthase or a phosphatidylglycerophosphate synthase, respectively. The L-1-phosphatidylserine transforms into L-1-phosphatidylethanolamine through a phosphatidylserine decarboxylase. On the other hand, L-1-phosphatidylglycerol-phosphate gets transformed into an L-1-phosphatidyl-glycerol through a phosphatidylglycerophosphatase. These 2 products combine to produce a cardiolipin and an ethanolamine. The L-1 phosphatidyl-glycerol can also interact with cardiolipin synthase resulting in a glycerol and a cardiolipin.

References:
PMID 26443744

Pathway: Phospholipid Biosynthesis CL(16:0/12:0/12:0/12:0) (PW001950)